One subsystem of AGORA2 Salmonella enterica subsp enterica serovar Montevideo str 414877, a genome-scale metabolic model of Salmonella enterica subsp enterica serovar Montevideo str 414877, version 2.01: 12 reactions and 18 genes.

1. D-Glutamate hydro-lyase (cyclizing)
   D-Glutamate <-> 5-Oxo-D-proline + H2O  (cytosol)
   Genes: SEEM877_RS40920

2. glutamate racemase, EC 5.1.1.3
   D-Glutamate <-> L-glutamate  (cytosol)
   Genes: 858313.3.2837.peg

3. L-Alanine Transaminase, EC 2.6.1.2
   2-Oxoglutarate + L-alanine <-> L-glutamate + Pyruvate  (cytosol)
   Genes: 858313.3.973.peg

4. ATP:L-glutamate 1-phosphotransferase
   ATP + L-glutamate + H+ <-> ADP + L-Glutamyl 1-phosphate  (cytosol)
   Genes: WP_000111274.1 or SEEM877_RS32575

5. Glutamine Synthetase, EC 6.3.1.2
   ATP + L-glutamate + Ammonium -> ADP + L-glutamine + H+ + phosphate  (cytosol)
   Genes: 858313.3.2956_18.peg

6. glutaminase, EC 1.4.1.13, 1.4.7.1, 3.5.1.2, 3.5.1.38, 4.3.3.6, 6.3.4.2, 6.3.5.2, 6.3.5.4, 6.3.5.5
   L-glutamine + H2O -> L-glutamate + Ammonium  (cytosol)
   Genes: 858313.3.3108.peg

7. Glutamate Decarboxylase, EC 4.1.1.15
   L-glutamate + H+ -> 4-Aminobutanoate + CO2  (cytosol)
   Genes: WP_001278580.1 or WP_000978690.1

8. 4-aminobutyrate transaminase, EC 2.6.1.19
   4-Aminobutanoate + 2-Oxoglutarate -> L-glutamate + Succinic semialdehyde  (cytosol)
   Genes: SEEM877_RS40445

9. L-Glutamate:NADP+ oxidoreductase (transaminating), EC 1.4.1.13
   2 L-glutamate + NADP+ <-> 2-Oxoglutarate + L-glutamine + H+ + NADPH  (cytosol)
   Genes: SEEM877_RS24145 and (SEEM877_RS31485 or SEEM877_RS40865 or SEEM877_RS24140)

10. glutamate synthase (NADH2), EC 1.4.1.13
   2-Oxoglutarate + L-glutamine + H+ + NADH -> 2 L-glutamate + NAD+  (cytosol)
   Genes: 858313.3.164_2.peg or 858313.3.165_1.peg or 858313.3.1731_2.peg

11. 1-pyrroline-5-carboxylate dehydrogenase, EC 1.5.1.12
   1-Pyrroline-5-carboxylate + 2 H2O + NAD+ -> L-glutamate + H+ + NADH  (cytosol)
   Genes: SEEM877_RS23480

12. 1-pyrroline-5-carboxylate dehydrogenase, EC 1.5.1.12
   L-Glutamate 5-semialdehyde + H2O + NAD+ -> L-glutamate + 2 H+ + NADH  (cytosol)
   Genes: SEEM877_RS23480

Subsystem: Glutamate metabolism